One subsystem of Path2Models BMID000000141083, a genome-scale metabolic model of Veillonella parvula (strain ATCC 10790 / DSM 2008 / JCM 12972 / Te3): 5 reactions and 4 genes.
The model assigns no subsystems; reactions are grouped by the KEGG pathway of their KEGG reaction, so a group may be only a fragment of its pathway. Arrows are two-way because the pipeline did not curate directions.

- H2O + (2E)-Octadecenoyl-[acp] ⇌ 3-Hydroxyoctadecanoyl-[acp] in the intracellular. R07764 (EC 4.2.1.134), encoded by Vpar_0534.
- H(+) + 3-Oxostearoyl-[acp] + NADPH ⇌ 3-Hydroxyoctadecanoyl-[acp] + NADP(+) in the intracellular. R07763 (EC 1.1.1.100), encoded by Vpar_0699.
- H(+) + 3-oxooctadecanoyl-CoA(4-) + NADPH ⇌ 3-hydroxyoctadecanoyl-CoA(4-) + NADP(+) in the intracellular. R07759 (EC 1.1.1.-, 1.1.1.211, 1.1.1.330), encoded by Vpar_0699.
- CO(2) + 3-Oxostearoyl-[acp] + holo-[acyl-carrier protein] ⇌ carboxyacetyl-[acyl-carrier protein] + palmitoyl-[acyl-carrier protein] in the intracellular. R07762 (EC 2.3.1.179, 2.3.1.199, 2.3.1.41), encoded by Vpar_0702.
- H(+) + NADH(2-) + (2E)-Octadecenoyl-[acp] ⇌ Octadecanoyl-[acyl-carrier protein] + NAD(+) in the intracellular. R07765 (EC 1.3.1.93), encoded by Vpar_0697.

Subsystem: Biosynthesis of unsaturated fatty acids